One subsystem of ecModel_batch (SysBioChalmers/EnzymeConstrained_humanModels), a genome-scale metabolic model of Homo sapiens: 3089 reactions and 315 genes (part 11 of 13).

2477. HMR_7596
   alkyl-glycerone-3-phosphate [cytosol] => alkyl-glycerone-3-phosphate [peroxisome]

2478. (reversible)
   alkyl-glycerone-3-phosphate [peroxisome] => alkyl-glycerone-3-phosphate [cytosol]

2479. HMR_4274
   deamido-NAD [cytosol] => deamido-NAD [nucleus]

2480. (reversible)
   deamido-NAD [nucleus] => deamido-NAD [cytosol]

2481. HMR_4535
   CMP-N-acetylneuraminate [cytosol] => CMP-N-acetylneuraminate [nucleus]
   Genes: SLC35A1

2482. (reversible)
   CMP-N-acetylneuraminate [nucleus] => CMP-N-acetylneuraminate [cytosol]
   Genes: SLC35A1

2483. HMR_7693
   CMP [Golgi apparatus] + CMP-N-acetylneuraminate [cytosol] => CMP [cytosol] + CMP-N-acetylneuraminate [Golgi apparatus]
   Genes: SLC35A1

2484. (reversible)
   CMP [cytosol] + CMP-N-acetylneuraminate [Golgi apparatus] => CMP [Golgi apparatus] + CMP-N-acetylneuraminate [cytosol]
   Genes: SLC35A1

2485. HMR 6617
   thioredoxin [cytosol] => thioredoxin [nucleus]

2486. (reversible)
   thioredoxin [nucleus] => thioredoxin [cytosol]

2487. HMR_7653
   5-pp-inspP5 [cytosol] => 5-pp-inspP5 [nucleus]

2488. (reversible)
   5-pp-inspP5 [nucleus] => 5-pp-inspP5 [cytosol]

2489. HMR_7664
   biocytin [cytosol] => biocytin [nucleus]

2490. (reversible)
   biocytin [nucleus] => biocytin [cytosol]

2491. HMR_8024
   L-lysine [cytosol] => L-lysine [nucleus]

2492. (reversible)
   L-lysine [nucleus] => L-lysine [cytosol]

2493. HMR_8082
   cGMP [cytosol] => cGMP [nucleus]

2494. (reversible)
   cGMP [nucleus] => cGMP [cytosol]

2495. HMR 8084
   cGMP [cytosol] => cGMP [Golgi apparatus]

2496. (reversible)
   cGMP [Golgi apparatus] => cGMP [cytosol]

2497. CGMP Transport (ATP-Dependent)
   ATP [cytosol] + cGMP [cytosol] + H2O [cytosol] => ADP [cytosol] + cGMP [extracellular] + H+ [cytosol] + Pi [cytosol]
   Genes: ABCC5 or ABCC4

2498. HMR_8639
   DNA [cytosol] => DNA [nucleus]

2499. (reversible)
   DNA [nucleus] => DNA [cytosol]

2500. HMR_8828
   PI pool [cytosol] => PI pool [nucleus]

2501. (reversible)
   PI pool [nucleus] => PI pool [cytosol]

2502. HMR_8840
   1D-myo-inositol-1,3,4,6-tetrakisphosphate [cytosol] => 1D-myo-inositol-1,3,4,6-tetrakisphosphate [nucleus]

2503. (reversible)
   1D-myo-inositol-1,3,4,6-tetrakisphosphate [nucleus] => 1D-myo-inositol-1,3,4,6-tetrakisphosphate [cytosol]

2504. HMR_8844
   1D-myo-inositol-bisdiphosphate-tetrakisphosphate [cytosol] => 1D-myo-inositol-bisdiphosphate-tetrakisphosphate [nucleus]

2505. (reversible)
   1D-myo-inositol-bisdiphosphate-tetrakisphosphate [nucleus] => 1D-myo-inositol-bisdiphosphate-tetrakisphosphate [cytosol]

2506. HMR_8638
   se-adenosylselenomethionine [cytosol] => se-adenosylselenomethionine [nucleus]

2507. (reversible)
   se-adenosylselenomethionine [nucleus] => se-adenosylselenomethionine [cytosol]

2508. HMR 0831
   GM1 [cytosol] => GM1 [lysosome]

2509. (reversible)
   GM1 [lysosome] => GM1 [cytosol]

2510. HMR 0913
   psychosine [cytosol] => psychosine [lysosome]

2511. (reversible)
   psychosine [lysosome] => psychosine [cytosol]

2512. HMR_0929
   PAPS [cytosol] => PAPS [lysosome]

2513. (reversible)
   PAPS [lysosome] => PAPS [cytosol]

2514. HMR_7740
   PAPS [cytosol] => PAPS [Golgi apparatus]
   Genes: SLC35B2

2515. (reversible)
   PAPS [Golgi apparatus] => PAPS [cytosol]
   Genes: SLC35B2

2516. HMR_7196
   H+ [cytosol] + N-acetylneuraminate [cytosol] => H+ [lysosome] + N-acetylneuraminate [lysosome]
   Genes: SLC17A5

2517. (reversible)
   H+ [lysosome] + N-acetylneuraminate [lysosome] => H+ [cytosol] + N-acetylneuraminate [cytosol]
   Genes: SLC17A5

2518. HMR 7715
   UMP [cytosol] => UMP [lysosome]

2519. (reversible)
   UMP [lysosome] => UMP [cytosol]

2520. (reversible)
   UDP-galactose [Golgi apparatus] + UMP [cytosol] => UDP-galactose [cytosol] + UMP [Golgi apparatus]
   Genes: SLC35A3 or SLC35D2 or SLC35B4 or SLC35D2-HSD17B3

2521. HMR_0918
   UDP-galactose [cytosol] + UMP [Golgi apparatus] => UDP-galactose [Golgi apparatus] + UMP [cytosol]
   Genes: SLC35A3 or SLC35D2 or SLC35B4 or SLC35D2-HSD17B3

2522. (reversible)
   UDP-xylose [Golgi apparatus] + UMP [cytosol] => UDP-xylose [cytosol] + UMP [Golgi apparatus]
   Genes: SLC35B4

2523. HMR_4125
   UDP-xylose [cytosol] + UMP [Golgi apparatus] => UDP-xylose [Golgi apparatus] + UMP [cytosol]
   Genes: SLC35B4

2524. (reversible)
   UDP-glucuronate [Golgi apparatus] + UMP [cytosol] => UDP-glucuronate [cytosol] + UMP [Golgi apparatus]

2525. HMR_7204
   UDP-glucuronate [cytosol] + UMP [Golgi apparatus] => UDP-glucuronate [Golgi apparatus] + UMP [cytosol]

2526. (reversible)
   UDP-N-acetyl-D-galactosamine [Golgi apparatus] + UMP [cytosol] => UDP-N-acetyl-D-galactosamine [cytosol] + UMP [Golgi apparatus]
   Genes: SLC35A2

2527. HMR_7433
   UDP-N-acetyl-D-galactosamine [cytosol] + UMP [Golgi apparatus] => UDP-N-acetyl-D-galactosamine [Golgi apparatus] + UMP [cytosol]
   Genes: SLC35A2

2528. (reversible)
   UDP-N-acetylglucosamine [Golgi apparatus] + UMP [cytosol] => UDP-N-acetylglucosamine [cytosol] + UMP [Golgi apparatus]
   Genes: SLC35D2 or SLC35D2-HSD17B3

2529. HMR_7434
   UDP-N-acetylglucosamine [cytosol] + UMP [Golgi apparatus] => UDP-N-acetylglucosamine [Golgi apparatus] + UMP [cytosol]
   Genes: SLC35D2 or SLC35D2-HSD17B3

2530. (reversible)
   UDP-glucuronate [endoplasmic reticulum] + UMP [cytosol] => UDP-glucuronate [cytosol] + UMP [endoplasmic reticulum]
   Genes: SLC35D1

2531. HMR_4880
   UDP-glucuronate [cytosol] + UMP [endoplasmic reticulum] => UDP-glucuronate [endoplasmic reticulum] + UMP [cytosol]
   Genes: SLC35D1

2532. HMR_4881
   UDP-N-acetylglucosamine [cytosol] + UMP [endoplasmic reticulum] => UDP-N-acetylglucosamine [endoplasmic reticulum] + UMP [cytosol]
   Genes: SLC35D2 or SLC35D2-HSD17B3

2533. HMR 6385
   UDP-galactose [cytosol] + UMP [endoplasmic reticulum] => UDP-galactose [endoplasmic reticulum] + UMP [cytosol]
   Genes: SLC35A2

2534. HMR 7724
   dTMP [cytosol] => dTMP [lysosome]

2535. (reversible)
   dTMP [lysosome] => dTMP [cytosol]

2536. HMR 7727
   GMP [cytosol] => GMP [lysosome]

2537. (reversible)
   GMP [lysosome] => GMP [cytosol]

2538. (reversible)
   GDP-L-fucose [Golgi apparatus] + GMP [cytosol] => GDP-L-fucose [cytosol] + GMP [Golgi apparatus]
   Genes: SLC35C1

2539. HMR_7733
   GDP-L-fucose [cytosol] + GMP [Golgi apparatus] => GDP-L-fucose [Golgi apparatus] + GMP [cytosol]
   Genes: SLC35C1

2540. HMR_8208
   sulfatide galactocerebroside [cytosol] => sulfatide galactocerebroside [lysosome]

2541. (reversible)
   sulfatide galactocerebroside [lysosome] => sulfatide galactocerebroside [cytosol]

2542. HMR_8207
   sulfatide galactocerebroside [cytosol] => sulfatide galactocerebroside [Golgi apparatus]

2543. (reversible)
   sulfatide galactocerebroside [Golgi apparatus] => sulfatide galactocerebroside [cytosol]

2544. HMR_8216
   digalactosylceramide [cytosol] => digalactosylceramide [lysosome]

2545. (reversible)
   digalactosylceramide [lysosome] => digalactosylceramide [cytosol]

2546. HMR 8590
   maltotriose [cytosol] => maltotriose [lysosome]

2547. (reversible)
   maltotriose [lysosome] => maltotriose [cytosol]

2548. HMR_8887
   glucuronate [cytosol] + H+ [cytosol] => glucuronate [lysosome] + H+ [lysosome]
   Genes: SLC17A5

2549. (reversible)
   glucuronate [lysosome] + H+ [lysosome] => glucuronate [cytosol] + H+ [cytosol]
   Genes: SLC17A5

2550. HMR_8908
   H+ [cytosol] + L-iduronic acid [cytosol] => H+ [lysosome] + L-iduronic acid [lysosome]
   Genes: SLC17A5

2551. (reversible)
   H+ [lysosome] + L-iduronic acid [lysosome] => H+ [cytosol] + L-iduronic acid [cytosol]
   Genes: SLC17A5

2552. HMR 7198
   L-serine [lysosome] => L-serine [endoplasmic reticulum]

2553. (reversible)
   L-serine [endoplasmic reticulum] => L-serine [lysosome]

2554. (reversible)
   L-serine [lysosome] => L-serine [Golgi apparatus]

2555. HMR 7432
   L-serine [Golgi apparatus] => L-serine [lysosome]

2556. HMR_7284
   L-asparagine [lysosome] => L-asparagine [endoplasmic reticulum]

2557. (reversible)
   L-asparagine [endoplasmic reticulum] => L-asparagine [lysosome]

2558. HMR_0731
   ceramide pool [cytosol] => ceramide pool [Golgi apparatus]
   Genes: CERT1

2559. HMR 8086
   cAMP [cytosol] => cAMP [Golgi apparatus]

2560. (reversible)
   cAMP [Golgi apparatus] => cAMP [cytosol]

2561. CAMP Transport (ATP-Dependent)
   ATP [cytosol] + cAMP [cytosol] + H2O [cytosol] => ADP [cytosol] + cAMP [extracellular] + H+ [cytosol] + Pi [cytosol]
   Genes: ABCC5 or ABCC4

2562. HMR_8145
   LacCer pool [cytosol] => LacCer pool [Golgi apparatus]

2563. (reversible)
   LacCer pool [Golgi apparatus] => LacCer pool [cytosol]

2564. HMR_8205
   D-galactosyl-N-acylsphingosine [cytosol] => D-galactosyl-N-acylsphingosine [Golgi apparatus]

2565. (reversible)
   D-galactosyl-N-acylsphingosine [Golgi apparatus] => D-galactosyl-N-acylsphingosine [cytosol]

2566. HMR_8213
   digalactosylceramidesulfate [cytosol] => digalactosylceramidesulfate [Golgi apparatus]

2567. (reversible)
   digalactosylceramidesulfate [Golgi apparatus] => digalactosylceramidesulfate [cytosol]

2568. Extracellular Transport of Digalactosylceramidesulfate, Active Transport (arm)
   ATP + digalactosylceramidesulfate + H2O => pmet_DIGALSGALSIDEATPte  (cytosol)
   Genes: ABCB1 or ABCC1

2569. Extracellular Transport of Digalactosylceramidesulfate, Active Transport (No1)
   pmet_DIGALSGALSIDEATPte [cytosol] + 9.4162e-05 prot_P08183 [extracellular] => ADP [cytosol] + digalactosylceramidesulfate [extracellular] + H+ [cytosol] + Pi [cytosol]
   Genes: ABCB1

2570. Extracellular Transport of Digalactosylceramidesulfate, Active Transport (No2)
   pmet_DIGALSGALSIDEATPte [cytosol] + 9.4162e-05 prot_P33527 [extracellular] => ADP [cytosol] + digalactosylceramidesulfate [extracellular] + H+ [cytosol] + Pi [cytosol]
   Genes: ABCC1

2571. HMR_1672
   7alpha-hydroxycholest-4-en-3-one [cytosol] => 7alpha-hydroxycholest-4-en-3-one [endoplasmic reticulum]

2572. (reversible)
   7alpha-hydroxycholest-4-en-3-one [endoplasmic reticulum] => 7alpha-hydroxycholest-4-en-3-one [cytosol]

2573. HMR_1937
   pregnenolone [cytosol] => pregnenolone [endoplasmic reticulum]

2574. (reversible)
   pregnenolone [endoplasmic reticulum] => pregnenolone [cytosol]

2575. HMR_4878
   UDP-glucose [cytosol] => UDP-glucose [endoplasmic reticulum]

2576. (reversible)
   UDP-glucose [endoplasmic reticulum] => UDP-glucose [cytosol]

2577. HMR_6386
   glucose-6-phosphate [cytosol] + Pi [endoplasmic reticulum] => glucose-6-phosphate [endoplasmic reticulum] + Pi [cytosol]
   Genes: SLC37A4

2578. (reversible) (No1)
   glucose-6-phosphate [endoplasmic reticulum] + 8.3417e-08 prot_P06744 [extracellular] => glucose-6-phosphate [cytosol]
   Genes: GPI

2579. (No1)
   glucose-6-phosphate [cytosol] + 8.3417e-08 prot_P06744 [extracellular] => glucose-6-phosphate [endoplasmic reticulum]
   Genes: GPI

2580. HMR 6629
   retinol [cytosol] => retinol [endoplasmic reticulum]

2581. (reversible)
   retinol [endoplasmic reticulum] => retinol [cytosol]

2582. HMR_7262
   dolichol [cytosol] => dolichol [endoplasmic reticulum]

2583. (reversible)
   dolichol [endoplasmic reticulum] => dolichol [cytosol]

2584. HMR 7947
   pregnenolone sulfate [cytosol] => pregnenolone sulfate [endoplasmic reticulum]

2585. (reversible)
   pregnenolone sulfate [endoplasmic reticulum] => pregnenolone sulfate [cytosol]

2586. HMR 7949
   cholesterol-sulfate [cytosol] => cholesterol-sulfate [endoplasmic reticulum]

2587. (reversible)
   cholesterol-sulfate [endoplasmic reticulum] => cholesterol-sulfate [cytosol]

2588. HMR_7966
   androsterone-glucuronide [cytosol] => androsterone-glucuronide [endoplasmic reticulum]

2589. (reversible)
   androsterone-glucuronide [endoplasmic reticulum] => androsterone-glucuronide [cytosol]

2590. Glucuronidated Compound Transport, EC 3.2.1.1
   androsterone-glucuronide [cytosol] + ATP [cytosol] + H2O [cytosol] => ADP [cytosol] + androsterone-glucuronide [extracellular] + H+ [cytosol] + Pi [cytosol]
   Genes: ABCC1

2591. HMR_7981
   etiocholan-3alpha-ol-17-one 3-glucuronide [cytosol] => etiocholan-3alpha-ol-17-one 3-glucuronide [endoplasmic reticulum]

2592. (reversible)
   etiocholan-3alpha-ol-17-one 3-glucuronide [endoplasmic reticulum] => etiocholan-3alpha-ol-17-one 3-glucuronide [cytosol]

2593. Glucuronidated Compound Transport, EC 2.6.1.44
   ATP [cytosol] + etiocholan-3alpha-ol-17-one 3-glucuronide [cytosol] + H2O [cytosol] => ADP [cytosol] + etiocholan-3alpha-ol-17-one 3-glucuronide [extracellular] + H+ [cytosol] + Pi [cytosol]
   Genes: ABCC1

2594. HMR_7985
   16-glucuronide-estriol [cytosol] => 16-glucuronide-estriol [endoplasmic reticulum]

2595. (reversible)
   16-glucuronide-estriol [endoplasmic reticulum] => 16-glucuronide-estriol [cytosol]

2596. Glucuronidated Compound Transport, EC 2.7.7.14
   16-glucuronide-estriol [cytosol] + ATP [cytosol] + H2O [cytosol] => 16-glucuronide-estriol [extracellular] + ADP [cytosol] + H+ [cytosol] + Pi [cytosol]
   Genes: ABCC1

2597. HMR_7989
   5alpha-dihydrotestosterone-glucuronide [cytosol] => 5alpha-dihydrotestosterone-glucuronide [endoplasmic reticulum]

2598. (reversible)
   5alpha-dihydrotestosterone-glucuronide [endoplasmic reticulum] => 5alpha-dihydrotestosterone-glucuronide [cytosol]

2599. Glucuronidated Compound Transport
   5alpha-dihydrotestosterone-glucuronide [cytosol] + ATP [cytosol] + H2O [cytosol] => 5alpha-dihydrotestosterone-glucuronide [extracellular] + ADP [cytosol] + H+ [cytosol] + Pi [cytosol]
   Genes: ABCC1

2600. HMR_8234
   sphingosine-1-phosphate [cytosol] => sphingosine-1-phosphate [endoplasmic reticulum]

2601. (reversible)
   sphingosine-1-phosphate [endoplasmic reticulum] => sphingosine-1-phosphate [cytosol]

2602. Export Mediated by ATP Binding Cassette (ABC) Transporters, EC 3.6.3.44
   ATP [cytosol] + H2O [cytosol] + sphingosine-1-phosphate [cytosol] => ADP [cytosol] + H+ [cytosol] + Pi [cytosol] + sphingosine-1-phosphate [extracellular]
   Genes: ABCC1 or ABCA1

2603. HMR_8239
   sphinganine-1-phosphate [cytosol] => sphinganine-1-phosphate [endoplasmic reticulum]

2604. (reversible)
   sphinganine-1-phosphate [endoplasmic reticulum] => sphinganine-1-phosphate [cytosol]

2605. HMR_8350
   D-glucurono-6,3-lactone [cytosol] => D-glucurono-6,3-lactone [endoplasmic reticulum]

2606. (reversible)
   D-glucurono-6,3-lactone [endoplasmic reticulum] => D-glucurono-6,3-lactone [cytosol]

2607. HMR_8851
   testosterone glucuronide [cytosol] => testosterone glucuronide [endoplasmic reticulum]

2608. (reversible)
   testosterone glucuronide [endoplasmic reticulum] => testosterone glucuronide [cytosol]

2609. Glucuronidated Compound Transport, EC 1.8.1.9
   ATP [cytosol] + H2O [cytosol] + testosterone glucuronide [cytosol] => ADP [cytosol] + H+ [cytosol] + Pi [cytosol] + testosterone glucuronide [extracellular]
   Genes: ABCC1

2610. HMR_8855
   thromboxane A2 [cytosol] => thromboxane A2 [endoplasmic reticulum]

2611. (reversible)
   thromboxane A2 [endoplasmic reticulum] => thromboxane A2 [cytosol]

2612. O-Acetylcarnintine Transport into Mitochondria via Diffusion, EC 3.1.3.2
   O-acetylcarnitine [cytosol] => O-acetylcarnitine [mitochondria]
   Genes: SLC25A20

2613. O-Acetylcarnintine Transport into Mitochondria via Diffusion (reversible), EC 3.1.3.2
   O-acetylcarnitine [mitochondria] => O-acetylcarnitine [cytosol]
   Genes: SLC25A20

2614. Transport of O-Acetylcarnitine
   Na+ [cytosol] + O-acetylcarnitine [cytosol] => Na+ [extracellular] + O-acetylcarnitine [extracellular]
   Genes: SLC22A5

2615. Transport of O-Acetylcarnitine (reversible)
   Na+ [extracellular] + O-acetylcarnitine [extracellular] => Na+ [cytosol] + O-acetylcarnitine [cytosol]
   Genes: SLC22A5

2616. Transport of Acetylcarnitine from Peroxisomes to Cytosol (reversible)
   O-acetylcarnitine [cytosol] => O-acetylcarnitine [peroxisome]
   Genes: SLC25A20

2617. Transport of Acetylcarnitine from Peroxisomes to Cytosol
   O-acetylcarnitine [peroxisome] => O-acetylcarnitine [cytosol]
   Genes: SLC25A20

2618. Bilirubin Monoglucuronide Transport Mdr
   ATP [cytosol] + bilirubin-monoglucuronoside [cytosol] + H2O [cytosol] => ADP [cytosol] + bilirubin-monoglucuronoside [extracellular] + H+ [cytosol] + Pi [cytosol]
   Genes: ABCC1

2619. Glucuronidated Compound Transport
   bilirubin-monoglucuronoside [cytosol] => bilirubin-monoglucuronoside [endoplasmic reticulum]

2620. Glucuronidated Compound Transport (reversible)
   bilirubin-monoglucuronoside [endoplasmic reticulum] => bilirubin-monoglucuronoside [cytosol]

2621. Carnitine Transport Peroxisome to Mitochondria
   4,8-dimethylnonanoylcarnitine [peroxisome] => 4,8-dimethylnonanoylcarnitine [mitochondria]

2622. Carnitine Transport Peroxisome to Mitochondria (reversible)
   4,8-dimethylnonanoylcarnitine [mitochondria] => 4,8-dimethylnonanoylcarnitine [peroxisome]

2623. Transport of Dimethylnonanoylcarnitine from Peroxisomes to Cytosol
   4,8-dimethylnonanoylcarnitine [peroxisome] => 4,8-dimethylnonanoylcarnitine [cytosol]
   Genes: SLC25A20

2624. Transport of Dimethylnonanoylcarnitine from Peroxisomes to Cytosol (reversible)
   4,8-dimethylnonanoylcarnitine [cytosol] => 4,8-dimethylnonanoylcarnitine [peroxisome]
   Genes: SLC25A20

2625. Bile Acid Intracellular Transport, EC 1.14.19.1
   glycochenodeoxycholate [extracellular] => glycochenodeoxycholate [cytosol]

2626. Bile Acid Intracellular Transport (reversible), EC 1.14.19.1
   glycochenodeoxycholate [cytosol] => glycochenodeoxycholate [extracellular]

2627. Lipid, Flip-Flop Intracellular Transport, EC 6.3.2.17
   farnesyl-PP [peroxisome] => farnesyl-PP [endoplasmic reticulum]

2628. Lipid, Flip-Flop Intracellular Transport (reversible), EC 6.3.2.17
   farnesyl-PP [endoplasmic reticulum] => farnesyl-PP [peroxisome]

2629. Bile Acid Intracellular Transport, EC 2.4.1.88
   glycocholate [extracellular] => glycocholate [cytosol]

2630. Bile Acid Intracellular Transport (reversible), EC 2.4.1.88
   glycocholate [cytosol] => glycocholate [extracellular]

2631. Transport of Pristanal, Peroxisomal
   2(S)-pristanal [peroxisome] => 2(S)-pristanal [cytosol]

2632. Transport of Pristanal, Peroxisomal (reversible)
   2(S)-pristanal [cytosol] => 2(S)-pristanal [peroxisome]

2633. Rtotal2 Transport, EC 1.7.14.1
   R Total 2 Position [extracellular] => R Total 2 Position [cytosol]

2634. Rtotal2 Transport (reversible), EC 1.7.14.1
   R Total 2 Position [cytosol] => R Total 2 Position [extracellular]

2635. Uptake of Rtotal2  (No1)
   ATP [cytosol] + CoA [cytosol] + R Total 2 Position [extracellular] + 4.6296e-05 prot_Q6P1M0 [extracellular] => AMP [cytosol] + PPi [cytosol] + R Total 2 Coenzyme A [cytosol]
   Genes: SLC27A4

2636. Rtotal Transport
   R Total [extracellular] => R Total [cytosol]

2637. Rtotal Transport (reversible)
   R Total [cytosol] => R Total [extracellular]

2638. Uptake of Rtotal  (No1)
   ATP [cytosol] + CoA [cytosol] + R Total [extracellular] + 4.6296e-05 prot_Q6P1M0 [extracellular] => AMP [cytosol] + PPi [cytosol] + R Total Coenzyme A [cytosol]
   Genes: SLC27A4

2639. Ser/Thr Transport (from Golgi to Lysosome)
   Protein-Linked Serine Or Threonine Residue (O-Glycosylation Site) [Golgi apparatus] => Protein-Linked Serine Or Threonine Residue (O-Glycosylation Site) [lysosome]

2640. Ser/Thr Transport (from Golgi to Lysosome) (reversible)
   Protein-Linked Serine Or Threonine Residue (O-Glycosylation Site) [lysosome] => Protein-Linked Serine Or Threonine Residue (O-Glycosylation Site) [Golgi apparatus]

2641. Bile Acid Intracellular Transport, EC 4.2.1.17
   taurochenodeoxycholate [extracellular] => taurochenodeoxycholate [cytosol]

2642. Bile Acid Intracellular Transport (reversible), EC 4.2.1.17
   taurochenodeoxycholate [cytosol] => taurochenodeoxycholate [extracellular]

2643. 24 Trihydroxy Cholesterol Transport, EC 6.2.1.7
   cholest-5-ene-3beta,7alpha,24(S)-triol [cytosol] => cholest-5-ene-3beta,7alpha,24(S)-triol [extracellular]

2644. 24 Trihydroxy Cholesterol Transport (reversible), EC 6.2.1.7
   cholest-5-ene-3beta,7alpha,24(S)-triol [extracellular] => cholest-5-ene-3beta,7alpha,24(S)-triol [cytosol]

2645. ATP-Binding Cassette (ABC) Tcdb:3.A.1.211.1, EC 1.3.1.27
   ATP [cytosol] + decanoic acid [cytosol] + H2O [cytosol] => ADP [cytosol] + decanoic acid [extracellular] + H+ [cytosol] + Pi [cytosol]
   Genes: ABCA1

2646. (arm)
   decanoic acid => pmet_HMR_0179  (extracellular)
   Genes: SLC27A1 or SLC27A3 or FABP5 or SLC27A4

2647. (No1)
   4.6296e-05 prot_Q6PCB7 [extracellular] + pmet_HMR_0179 [extracellular] => decanoic acid [cytosol]
   Genes: SLC27A1

2648. (reversible) (arm)
   decanoic acid => pmet_HMR_0179_REV  (cytosol)
   Genes: SLC27A1 or SLC27A3 or FABP5 or SLC27A4

2649. (reversible) (No1)
   4.6296e-05 prot_Q6PCB7 [extracellular] + pmet_HMR_0179_REV [cytosol] => decanoic acid [extracellular]
   Genes: SLC27A1

2650. (reversible) (No2)
   4.6296e-05 prot_Q5K4L6 [extracellular] + pmet_HMR_0179_REV [cytosol] => decanoic acid [extracellular]
   Genes: SLC27A3

2651. (reversible) (No3)
   4.6296e-05 prot_Q01469 [extracellular] + pmet_HMR_0179_REV [cytosol] => decanoic acid [extracellular]
   Genes: FABP5

2652. (reversible) (No4)
   4.6296e-05 prot_Q6P1M0 [extracellular] + pmet_HMR_0179_REV [cytosol] => decanoic acid [extracellular]
   Genes: SLC27A4

2653. (No2)
   4.6296e-05 prot_Q5K4L6 [extracellular] + pmet_HMR_0179 [extracellular] => decanoic acid [cytosol]
   Genes: SLC27A3

2654. (No3)
   4.6296e-05 prot_Q01469 [extracellular] + pmet_HMR_0179 [extracellular] => decanoic acid [cytosol]
   Genes: FABP5

2655. (No4)
   4.6296e-05 prot_Q6P1M0 [extracellular] + pmet_HMR_0179 [extracellular] => decanoic acid [cytosol]
   Genes: SLC27A4

2656. ATP-Binding Cassette (ABC) Tcdb:3.A.1.208.15, EC 2.3.1.86
   ATP [cytosol] + H2O [cytosol] + S-glutathionyl-2-4-dinitrobenzene [cytosol] => ADP [cytosol] + H+ [cytosol] + Pi [cytosol] + S-glutathionyl-2-4-dinitrobenzene [extracellular]
   Genes: ABCC5

2657. ATP-Binding Cassette (ABC) Tcdb:3.A.1.208.15, EC 2.3.1.86
   ATP [cytosol] + H2O [cytosol] + S-glutathionyl-ethacrynic acid [cytosol] => ADP [cytosol] + H+ [cytosol] + Pi [cytosol] + S-glutathionyl-ethacrynic acid [extracellular]
   Genes: ABCC5

2658. ATP-Binding Cassette (ABC) Tcdb:3.A.1.203.1
   3alpha,7alpha,12alpha-trihydroxy-5beta-cholestanate [cytosol] + ATP [cytosol] + H2O [cytosol] => 3alpha,7alpha,12alpha-trihydroxy-5beta-cholestanate [peroxisome] + ADP [cytosol] + H+ [cytosol] + Pi [cytosol]
   Genes: ABCD3

2659. Transport of Phytanoylcoa from Cytosol to Peroxisomes.
   ATP [cytosol] + H2O [cytosol] + phytanoyl-CoA [cytosol] => ADP [cytosol] + H+ [cytosol] + phytanoyl-CoA [peroxisome] + Pi [cytosol]
   Genes: ABCD3

2660. (reversible) (No1)
   phytanoyl-CoA [peroxisome] + 1.4172e-07 prot_P22307 [extracellular] => phytanoyl-CoA [cytosol]
   Genes: SCP2

2661. (No1)
   phytanoyl-CoA [cytosol] + 1.4172e-07 prot_P22307 [extracellular] => phytanoyl-CoA [peroxisome]
   Genes: SCP2

2662. Transport of L-Kynurenine
   kynurenine [extracellular] => kynurenine [cytosol]
   Genes: SLC43A2

2663. Transport of L-Kynurenine (reversible)
   kynurenine [cytosol] => kynurenine [extracellular]
   Genes: SLC43A2

2664. Transport of Carnosine
   carnosine [extracellular] => carnosine [cytosol]

2665. Transport of Carnosine (reversible)
   carnosine [cytosol] => carnosine [extracellular]

2666. Phosphatidylserine Transport by ABCa1
   ATP [cytosol] + H2O [cytosol] + PS-LD pool [cytosol] => ADP [cytosol] + H+ [cytosol] + Pi [cytosol] + PS-LD pool [extracellular]
   Genes: ABCA1

2667. Phosphatidylserine Flippase (No1)
   ATP [cytosol] + H2O [cytosol] + PS-LD pool [extracellular] + 2.1786e-06 prot_Q9Y2Q0 [extracellular] => ADP [cytosol] + H+ [cytosol] + Pi [cytosol] + PS-LD pool [cytosol]
   Genes: ATP8A1

2668. Phosphatidylserine Flippase (No1)
   ATP [cytosol] + H2O [cytosol] + PS-LD pool [cytosol] + 2.1786e-06 prot_Q9Y2Q0 [extracellular] => ADP [cytosol] + H+ [cytosol] + Pi [cytosol] + PS-LD pool [mitochondria]
   Genes: ATP8A1

2669. Transport of Hippurate (Benzoylglycine), Extracellular
   hippurate [cytosol] => hippurate [extracellular]

2670. Transport of Hippurate (Benzoylglycine), Extracellular (reversible)
   hippurate [extracellular] => hippurate [cytosol]

2671. Transport of Allantoin, EC 3.1.1.4
   allantoin [cytosol] => allantoin [extracellular]

2672. Transport of Allantoin (reversible), EC 3.1.1.4
   allantoin [extracellular] => allantoin [cytosol]

2673. Transport of 13(S)-HPODE, Diffusion
   13(S)-HPODE [cytosol] => 13(S)-HPODE [extracellular]

2674. Transport of 13(S)-HPODE, Diffusion (reversible)
   13(S)-HPODE [extracellular] => 13(S)-HPODE [cytosol]

2675. Transport of Homogentisate
   homogentisate [cytosol] => homogentisate [extracellular]

2676. Transport of Homogentisate (reversible)
   homogentisate [extracellular] => homogentisate [cytosol]

2677. Transport of Erythro-5-Hydroxy-L-Lysinium, Diffusion
   L-hydroxylysine [cytosol] => L-hydroxylysine [extracellular]

2678. Transport of Erythro-5-Hydroxy-L-Lysinium, Diffusion (reversible)
   L-hydroxylysine [extracellular] => L-hydroxylysine [cytosol]

2679. Transport of 26-Hydroxycholesterol, Intracellular
   26-hydroxycholesterol [mitochondria] => 26-hydroxycholesterol [cytosol]

2680. Transport of 26-Hydroxycholesterol, Intracellular (reversible)
   26-hydroxycholesterol [cytosol] => 26-hydroxycholesterol [mitochondria]

2681. Transport of Trehalose, Reversible
   trehalose [extracellular] => trehalose [cytosol]

2682. Transport of Trehalose, Reversible (reversible)
   trehalose [cytosol] => trehalose [extracellular]

2683. Transport of 1-Gamma-Linolenoyl-Cholesterol, Cholesterol-Ester (18:3, Delta 6, 9, 12)
   1-Gamma-Linolenoyl-Cholesterol, Cholesterol-Ester (18:3, Delta 6, 9, 12) [extracellular] => 1-Gamma-Linolenoyl-Cholesterol, Cholesterol-Ester (18:3, Delta 6, 9, 12) [cytosol]

2684. Intracellular Transport of 1-Gamma-Linolenoyl-Cholesterol, Cholesterol-Ester (18:3, Delta 6, 9, 12)
   1-Gamma-Linolenoyl-Cholesterol, Cholesterol-Ester (18:3, Delta 6, 9, 12) [cytosol] => 1-Gamma-Linolenoyl-Cholesterol, Cholesterol-Ester (18:3, Delta 6, 9, 12) [lysosome]

2685. Intracellular Transport of 1-Gamma-Linolenoyl-Cholesterol, Cholesterol-Ester (18:3, Delta 6, 9, 12) (reversible)
   1-Gamma-Linolenoyl-Cholesterol, Cholesterol-Ester (18:3, Delta 6, 9, 12) [lysosome] => 1-Gamma-Linolenoyl-Cholesterol, Cholesterol-Ester (18:3, Delta 6, 9, 12) [cytosol]

2686. Transport of 1-Gamma-Linolenoyl-Cholesterol, Cholesterol-Ester (18:3, Delta 6, 9, 12) (reversible)
   1-Gamma-Linolenoyl-Cholesterol, Cholesterol-Ester (18:3, Delta 6, 9, 12) [cytosol] => 1-Gamma-Linolenoyl-Cholesterol, Cholesterol-Ester (18:3, Delta 6, 9, 12) [extracellular]

2687. Transport of 1-Gamma-Linolenoyl-Cholesterol, Cholesterol-Ester (18:2, Delta 9, 12)
   1-Linoleoyl-Cholesterol, Cholesterol-Ester (18:2, Delta 9, 12) [extracellular] => 1-Linoleoyl-Cholesterol, Cholesterol-Ester (18:2, Delta 9, 12) [cytosol]

2688. Intracellular Transport of 1-Linoleoyl-Cholesterol, Cholesterol-Ester (18:2, Delta 9, 12)
   1-Linoleoyl-Cholesterol, Cholesterol-Ester (18:2, Delta 9, 12) [cytosol] => 1-Linoleoyl-Cholesterol, Cholesterol-Ester (18:2, Delta 9, 12) [lysosome]

2689. Intracellular Transport of 1-Linoleoyl-Cholesterol, Cholesterol-Ester (18:2, Delta 9, 12) (reversible)
   1-Linoleoyl-Cholesterol, Cholesterol-Ester (18:2, Delta 9, 12) [lysosome] => 1-Linoleoyl-Cholesterol, Cholesterol-Ester (18:2, Delta 9, 12) [cytosol]

2690. Transport of 1-Gamma-Linolenoyl-Cholesterol, Cholesterol-Ester (18:2, Delta 9, 12) (reversible)
   1-Linoleoyl-Cholesterol, Cholesterol-Ester (18:2, Delta 9, 12) [cytosol] => 1-Linoleoyl-Cholesterol, Cholesterol-Ester (18:2, Delta 9, 12) [extracellular]

2691. Transport of 1-Vaccenoyl-Cholesterol, Cholesterol-Ester (18:1, Delta 11)
   1-Vaccenoyl-Cholesterol, Cholesterol-Ester (18:1, Delta 11) [extracellular] => 1-Vaccenoyl-Cholesterol, Cholesterol-Ester (18:1, Delta 11) [cytosol]

2692. Intracellular Transport of 1-Vaccenoyl-Cholesterol, Cholesterol-Ester (18:1, Delta 11)
   1-Vaccenoyl-Cholesterol, Cholesterol-Ester (18:1, Delta 11) [cytosol] => 1-Vaccenoyl-Cholesterol, Cholesterol-Ester (18:1, Delta 11) [lysosome]

2693. Intracellular Transport of 1-Vaccenoyl-Cholesterol, Cholesterol-Ester (18:1, Delta 11) (reversible)
   1-Vaccenoyl-Cholesterol, Cholesterol-Ester (18:1, Delta 11) [lysosome] => 1-Vaccenoyl-Cholesterol, Cholesterol-Ester (18:1, Delta 11) [cytosol]

2694. Transport of 1-Vaccenoyl-Cholesterol, Cholesterol-Ester (18:1, Delta 11) (reversible)
   1-Vaccenoyl-Cholesterol, Cholesterol-Ester (18:1, Delta 11) [cytosol] => 1-Vaccenoyl-Cholesterol, Cholesterol-Ester (18:1, Delta 11) [extracellular]

2695. Transport of 1-Timnodnoyl-Cholesterol, Cholesterol-Ester (20:5, Delta 5, 8, 11, 14, 17)
   1-Timnodnoyl-Cholesterol, Cholesterol-Ester (20:5, Delta 5,8,11,14,17) [extracellular] => 1-Timnodnoyl-Cholesterol, Cholesterol-Ester (20:5, Delta 5,8,11,14,17) [cytosol]

2696. Intracellular Transport of 1-Timnodnoyl-Cholesterol, Cholesterol-Ester (20:5, Delta 5, 8, 11, 14, 17)
   1-Timnodnoyl-Cholesterol, Cholesterol-Ester (20:5, Delta 5,8,11,14,17) [cytosol] => 1-Timnodnoyl-Cholesterol, Cholesterol-Ester (20:5, Delta 5,8,11,14,17) [lysosome]

2697. Intracellular Transport of 1-Timnodnoyl-Cholesterol, Cholesterol-Ester (20:5, Delta 5, 8, 11, 14, 17) (reversible)
   1-Timnodnoyl-Cholesterol, Cholesterol-Ester (20:5, Delta 5,8,11,14,17) [lysosome] => 1-Timnodnoyl-Cholesterol, Cholesterol-Ester (20:5, Delta 5,8,11,14,17) [cytosol]

2698. Transport of 1-Timnodnoyl-Cholesterol, Cholesterol-Ester (20:5, Delta 5, 8, 11, 14, 17) (reversible)
   1-Timnodnoyl-Cholesterol, Cholesterol-Ester (20:5, Delta 5,8,11,14,17) [cytosol] => 1-Timnodnoyl-Cholesterol, Cholesterol-Ester (20:5, Delta 5,8,11,14,17) [extracellular]

2699. Transport of Cholesteryl Arachidonate, Cholesterol-Ester (20:4, Delta 5, 8, 11, 14)
   Cholesteryl Arachidonate, Cholesterol-Ester (20:4, Delta 5,8,11,14) [extracellular] => Cholesteryl Arachidonate, Cholesterol-Ester (20:4, Delta 5,8,11,14) [cytosol]

2700. Intracellular Transport of Cholesteryl Arachidonate, Cholesterol-Ester (20:4, Delta 5, 8, 11, 14)
   Cholesteryl Arachidonate, Cholesterol-Ester (20:4, Delta 5,8,11,14) [cytosol] => Cholesteryl Arachidonate, Cholesterol-Ester (20:4, Delta 5,8,11,14) [lysosome]

2701. Intracellular Transport of Cholesteryl Arachidonate, Cholesterol-Ester (20:4, Delta 5, 8, 11, 14) (reversible)
   Cholesteryl Arachidonate, Cholesterol-Ester (20:4, Delta 5,8,11,14) [lysosome] => Cholesteryl Arachidonate, Cholesterol-Ester (20:4, Delta 5,8,11,14) [cytosol]

2702. Transport of Cholesteryl Arachidonate, Cholesterol-Ester (20:4, Delta 5, 8, 11, 14) (reversible)
   Cholesteryl Arachidonate, Cholesterol-Ester (20:4, Delta 5,8,11,14) [cytosol] => Cholesteryl Arachidonate, Cholesterol-Ester (20:4, Delta 5,8,11,14) [extracellular]

2703. Transport of Cholesteryl Docosahexanoate, Cholesterol-Ester (22:6, Delta 4, 7, 10, 13, 16, 19)
   Cholesteryl Docosahexanoate, Cholesterol-Ester (22:6, Delta 4,7,10,13,16,19) [extracellular] => Cholesteryl Docosahexanoate, Cholesterol-Ester (22:6, Delta 4,7,10,13,16,19) [cytosol]

2704. Intracellular Transport of Cholesteryl Docosahexanoate, Cholesterol-Ester (22:6, Delta 4, 7, 10, 13, 16, 19)
   Cholesteryl Docosahexanoate, Cholesterol-Ester (22:6, Delta 4,7,10,13,16,19) [cytosol] => Cholesteryl Docosahexanoate, Cholesterol-Ester (22:6, Delta 4,7,10,13,16,19) [lysosome]

2705. Intracellular Transport of Cholesteryl Docosahexanoate, Cholesterol-Ester (22:6, Delta 4, 7, 10, 13, 16, 19) (reversible)
   Cholesteryl Docosahexanoate, Cholesterol-Ester (22:6, Delta 4,7,10,13,16,19) [lysosome] => Cholesteryl Docosahexanoate, Cholesterol-Ester (22:6, Delta 4,7,10,13,16,19) [cytosol]

2706. Transport of Cholesteryl Docosahexanoate, Cholesterol-Ester (22:6, Delta 4, 7, 10, 13, 16, 19) (reversible)
   Cholesteryl Docosahexanoate, Cholesterol-Ester (22:6, Delta 4,7,10,13,16,19) [cytosol] => Cholesteryl Docosahexanoate, Cholesterol-Ester (22:6, Delta 4,7,10,13,16,19) [extracellular]

2707. Transport of 3Alpha, 7Alpha, 12Alpha-Trihydroxy-5Beta-Cholestanoate, Sodium Symport
   3alpha,7alpha,12alpha-trihydroxy-5beta-cholestanate [cytosol] + Na+ [cytosol] => Na+ [extracellular] + 3alpha,7alpha,12alpha-trihydroxy-5beta-cholestanate [extracellular]
   Genes: SLC10A1

2708. Transport of 3Alpha, 7Alpha, 12Alpha-Trihydroxy-5Beta-Cholestanoate, Sodium Symport (reversible)
   Na+ [extracellular] + 3alpha,7alpha,12alpha-trihydroxy-5beta-cholestanate [extracellular] => 3alpha,7alpha,12alpha-trihydroxy-5beta-cholestanate [cytosol] + Na+ [cytosol]
   Genes: SLC10A1

2709. (arm)
   3alpha,7alpha,12alpha-trihydroxy-5beta-cholestanate => pmet_HMR_1619  (cytosol)
   Genes: SLC27A5 or SLC27A2

2710. (No1)
   pmet_HMR_1619 [cytosol] + 0.00017815 prot_Q9Y2P5 [extracellular] => 3alpha,7alpha,12alpha-trihydroxy-5beta-cholestanate [endoplasmic reticulum]
   Genes: SLC27A5

2711. (reversible) (arm)
   3alpha,7alpha,12alpha-trihydroxy-5beta-cholestanate => pmet_HMR_1619_REV  (endoplasmic reticulum)
   Genes: SLC27A5 or SLC27A2

2712. (reversible) (No1)
   0.00017815 prot_Q9Y2P5 [extracellular] + pmet_HMR_1619_REV [endoplasmic reticulum] => 3alpha,7alpha,12alpha-trihydroxy-5beta-cholestanate [cytosol]
   Genes: SLC27A5

2713. (arm)
   3alpha,7alpha,12alpha-trihydroxy-5beta-cholestanate => pmet_HMR_1620  (cytosol)
   Genes: SLC27A5 or SLC27A2

2714. (No1)
   0.00017815 prot_Q9Y2P5 [extracellular] + pmet_HMR_1620 [cytosol] => 3alpha,7alpha,12alpha-trihydroxy-5beta-cholestanate [mitochondria]
   Genes: SLC27A5

2715. (reversible) (arm)
   3alpha,7alpha,12alpha-trihydroxy-5beta-cholestanate => pmet_HMR_1620_REV  (mitochondria)
   Genes: SLC27A5 or SLC27A2

2716. (reversible) (No1)
   0.00017815 prot_Q9Y2P5 [extracellular] + pmet_HMR_1620_REV [mitochondria] => 3alpha,7alpha,12alpha-trihydroxy-5beta-cholestanate [cytosol]
   Genes: SLC27A5

2717. (reversible) (No2)
   0.00023148 prot_O14975 [extracellular] + pmet_HMR_1620_REV [mitochondria] => 3alpha,7alpha,12alpha-trihydroxy-5beta-cholestanate [cytosol]
   Genes: SLC27A2

2718. (No2)
   0.00023148 prot_O14975 [extracellular] + pmet_HMR_1620 [cytosol] => 3alpha,7alpha,12alpha-trihydroxy-5beta-cholestanate [mitochondria]
   Genes: SLC27A2

2719. (reversible) (No2)
   0.00023148 prot_O14975 [extracellular] + pmet_HMR_1619_REV [endoplasmic reticulum] => 3alpha,7alpha,12alpha-trihydroxy-5beta-cholestanate [cytosol]
   Genes: SLC27A2

2720. (No2)
   0.00023148 prot_O14975 [extracellular] + pmet_HMR_1619 [cytosol] => 3alpha,7alpha,12alpha-trihydroxy-5beta-cholestanate [endoplasmic reticulum]
   Genes: SLC27A2

2721. Transport of Phenylpyruvate via Proton Symport
   H+ [extracellular] + phenylpyruvate [extracellular] => H+ [cytosol] + phenylpyruvate [cytosol]
   Genes: SLC16A7 or SLC16A3 or SLC16A1

2722. Transport of Phenylpyruvate via Proton Symport (reversible)
   H+ [cytosol] + phenylpyruvate [cytosol] => H+ [extracellular] + phenylpyruvate [extracellular]
   Genes: SLC16A7 or SLC16A3 or SLC16A1

2723. Transport of Phenylpyruvate via Proton Symport, Mitochondrial (reversible)
   H+ [cytosol] + phenylpyruvate [cytosol] => H+ [mitochondria] + phenylpyruvate [mitochondria]
   Genes: MPC1 and MPC2

2724. Transport of Phenylpyruvate via Proton Symport, Mitochondrial
   H+ [mitochondria] + phenylpyruvate [mitochondria] => H+ [cytosol] + phenylpyruvate [cytosol]
   Genes: MPC1 and MPC2

2725. Transport of 2-Linoleoylglycerophosphocholine, Vescicular
   2-Linoleoylglycerophosphocholine [extracellular] => 2-Linoleoylglycerophosphocholine [cytosol]

2726. Transport of 2-Linoleoylglycerophosphocholine (arm)
   ATP + H2O + 2-Linoleoylglycerophosphocholine => pmet_PCHOL2LINL_HSABCt  (cytosol)
   Genes: ATP8B2 or ABCA1

2727. Transport of 2-Linoleoylglycerophosphocholine (No1)
   2.1786e-06 prot_P98198 [extracellular] + pmet_PCHOL2LINL_HSABCt [cytosol] => ADP [cytosol] + H+ [cytosol] + Pi [cytosol] + 2-Linoleoylglycerophosphocholine [extracellular]
   Genes: ATP8B2

2728. Transport of 2-Linoleoylglycerophosphocholine (No2)
   2.1786e-06 prot_O95477 [extracellular] + pmet_PCHOL2LINL_HSABCt [cytosol] => ADP [cytosol] + H+ [cytosol] + Pi [cytosol] + 2-Linoleoylglycerophosphocholine [extracellular]
   Genes: ABCA1

2729. Transport of 2-Oleoylglycerophosphocholine, Vescicular
   2-Oleoylglycerophosphocholine [extracellular] => 2-Oleoylglycerophosphocholine [cytosol]

2730. Transport of 2-Oleoylglycerophosphocholine (arm)
   ATP + H2O + 2-Oleoylglycerophosphocholine => pmet_PCHOL2OLE_HSABCt  (cytosol)
   Genes: ATP8B2 or ABCA1

2731. Transport of 2-Oleoylglycerophosphocholine (No1)
   2.1786e-06 prot_P98198 [extracellular] + pmet_PCHOL2OLE_HSABCt [cytosol] => ADP [cytosol] + H+ [cytosol] + Pi [cytosol] + 2-Oleoylglycerophosphocholine [extracellular]
   Genes: ATP8B2

2732. Transport of 2-Oleoylglycerophosphocholine (No2)
   2.1786e-06 prot_O95477 [extracellular] + pmet_PCHOL2OLE_HSABCt [cytosol] => ADP [cytosol] + H+ [cytosol] + Pi [cytosol] + 2-Oleoylglycerophosphocholine [extracellular]
   Genes: ABCA1

2733. Transport of 2-Stearoylglycerophosphocholine, Vescicular
   2-Stearoylglycerophosphocholine [extracellular] => 2-Stearoylglycerophosphocholine [cytosol]

Subsystem: Transport reactions